Reactions with no subsystem in Aliivibrio fischeri ES114
Subsystem of AGORA2 Aliivibrio fischeri ES114, a genome-scale metabolic model of Aliivibrio fischeri ES114, version 2.01. It holds 21 reactions and 13 genes.

1. ATP synthase (four protons for one ATP), periplasmatic (ATPS4pp)
   ADP [cytosol] + 4 proton [periplasm] + hydrogenphosphate [cytosol] => ATP [cytosol] + Water [cytosol] + 3 proton [cytosol]

2. cytochrome oxidase bd (ubiquinol-8: 2 protons), periplasmatic (CYTBDpp)
   2 proton [cytosol] + 0.5 O2 [cytosol] + Ubiquinol-8 [cytosol] => Water [cytosol] + 2 proton [periplasm] + Ubiquinone-8 [cytosol]

3. ferredoxin oxidoreductase (FRDOr), EC 1.18.1.2
   Reduced ferredoxin + Nicotinamide adenine dinucleotide phosphate <=> Oxidized ferredoxin + proton + Nicotinamide adenine dinucleotide phosphate - reduced  (cytosol)
   Genes: Aliivibrio_fischeri_ES114__.RAST.CDS.1823
   MetaNetX MNXR2293

4. hydrogenase (ubiquinone-8: 2 protons), periplasmatic (HYD1pp)
   Hydrogen [cytosol] + 2 proton [cytosol] + Ubiquinone-8 [cytosol] => 2 proton [periplasm] + Ubiquinol-8 [cytosol]

5. NADH dehydrogenase (ubiquinone-8 ) (NADH5), EC 1.6.5.3
   proton + Nicotinamide adenine dinucleotide - reduced + Ubiquinone-8 => Nicotinamide adenine dinucleotide + Ubiquinol-8  (cytosol)
   Genes: Aliivibrio_fischeri_ES114__.RAST.CDS.2420 or Aliivibrio_fischeri_ES114__.RAST.CDS.1161
   MetaNetX MNXR83430

6. Nitrate reductase (Ubiquinol-8), periplasmatic (NO3R1pp)
   2 proton [cytosol] + Nitrate [cytosol] + Ubiquinol-8 [cytosol] => Water [cytosol] + 2 proton [periplasm] + Nitrite [cytosol] + Ubiquinone-8 [cytosol]

7. nitrite Reductase (NADH) (NTRIR2x), EC 1.7.1.15
   5 proton + 3 Nicotinamide adenine dinucleotide - reduced + Nitrite => 2 Water + 3 Nicotinamide adenine dinucleotide + Ammonium  (cytosol)
   Genes: Aliivibrio_fischeri_ES114__.RAST.CDS.775 and Aliivibrio_fischeri_ES114__.RAST.CDS.776 and unknown gene
   MetaNetX MNXR83471

8. Nitrite reductase (NADP) (NTRIR2y), EC 1.7.1.4
   5 proton + 3 Nicotinamide adenine dinucleotide phosphate - reduced + Nitrite => 2 Water + 3 Nicotinamide adenine dinucleotide phosphate + Ammonium  (cytosol)
   Genes: Aliivibrio_fischeri_ES114__.RAST.CDS.776 or Aliivibrio_fischeri_ES114__.RAST.CDS.775
   MetaNetX MNXR83472

9. Cytochrome c nitrite reductase (NTRIR5), EC 1.7.2.2
   6 Ferricytochrome c + 2 Water + Ammonium <=> 6 Ferrocytochrome C + 8 proton + Nitrite  (cytosol)
   Genes: Aliivibrio_fischeri_ES114__.RAST.CDS.1586
   MetaNetX MNXR93873

10. cytochrome-c oxidase (2 protons) (CYO1b), EC 1.9.3.1
   2 Ferrocytochrome C + 2 proton + 0.5 O2 => 2 Ferricytochrome c + Water  (cytosol)
   Genes: Aliivibrio_fischeri_ES114__.RAST.CDS.1324 or Aliivibrio_fischeri_ES114__.RAST.CDS.1323 or Aliivibrio_fischeri_ES114__.RAST.CDS.1322 or Aliivibrio_fischeri_ES114__.RAST.CDS.1321
   MetaNetX MNXR68605

11. cytochrome oxidase bd (menaquinol-8: 2 protons), periplasmatic (CYTBD2pp)
   2 proton [cytosol] + Menaquinol 8 [cytosol] + 0.5 O2 [cytosol] => Water [cytosol] + 2 proton [periplasm] + Menaquinone 8 [cytosol]

12. NADH dehydrogenase (menaquinone-8 & 0 protons) (NADH10), EC 1.6.5.3
   proton + Menaquinone 8 + Nicotinamide adenine dinucleotide - reduced => Menaquinol 8 + Nicotinamide adenine dinucleotide  (cytosol)
   Genes: Aliivibrio_fischeri_ES114__.RAST.CDS.1161 or Aliivibrio_fischeri_ES114__.RAST.CDS.2420
   MetaNetX MNXR83428

13. Dimethyl sulfoxide reductase (Menaquinol 8) (DMSOR1), EC 1.8.5.3
   Dimethyl sulfoxide + Menaquinol 8 => Dimethyl sulfide + Water + Menaquinone 8  (cytosol)
   Genes: Aliivibrio_fischeri_ES114__.RAST.CDS.2703 and Aliivibrio_fischeri_ES114__.RAST.CDS.2701 and Aliivibrio_fischeri_ES114__.RAST.CDS.2702
   MetaNetX MNXR26703

14. bio1
   0.0030965 10-Formyltetrahydrofolate + 0.0030965 2-Demethylmenaquinone 8 + 0.0030965 5-Methyltetrahydrofolate + 0.0030965 acyl carrier protein + 0.025011 Peptidoglycan polymer (n subunits) + 0.0030965 Adenosylcobalamin + 0.42793 L-alanine + 0.0030965 S-Adenosyl-L-methionine + 0.2467 L-arginine + 0.20083 L-asparagine + 0.20083 L-aspartate + 40.1102 ATP + 0.0030965 calcium(2+) + 0.0030965 Chloride + 0.010648 cardiolipin (tetraoctadecanoyl, n-C18:0) + 0.010648 cardiolipin (14-methyl-hexadecanoyl, anteiso-C17) + 0.010648 cardiolipin (15-methyl-hexadecanoyl, iso-C17) + 0.0030965 Coenzyme A + 0.0030965 Co2+ + 0.025011 core oligosaccharide lipid A + 0.084104 CTP + 0.0030965 Cu2+ + 0.076147 L-cysteine + 0.019757 dATP + 0.012288 dCTP + 0.012288 dGTP + DNA replication + 0.02504 dTDP-L-rhamnose + 0.019757 dTTP + 0.0030965 Flavin adenine dinucleotide oxidized + 0.0030965 Fe2+ + 0.0030965 Fe3+ + 0.21909 L-glutamine + 0.21909 L-glutamate + 0.50987 Glycine + 0.0030965 Reduced glutathione + 0.13541 GTP + 35.5403 Water + 0.079264 L-histidine + 0.2418 L-isoleucine + 0.0030965 potassium + 0.02504 KDO(2)-lipid IV(A) with laurate + 0.37539 L-leucine + 0.28544 L-lysine + 0.1278 L-methionine + 0.0030965 magnesium + 0.0030965 Mn2+ + 0.0030965 Menaquinone 8 + 0.0030965 Nicotinamide adenine dinucleotide + 0.0030965 Nicotinamide adenine dinucleotide phosphate + 0.010648 phosphatidylethanolamine (dioctadecanoyl, n-C18:0) + 0.010648 Phosphatidylethanolamine (14-methyl-hexadecanoyl, anteiso-C17) + 0.010648 Phosphatidylethanolamine (15-methyl-hexadecanoyl, iso-C17) + 0.010648 Phosphatidylglycerol (dioctadecanoyl, n-C18:0) + 0.010648 Phosphatidylglycerol (14-methyl-hexadecanoyl, anteiso-C17) + 0.010648 Phosphatidylglycerol (15-methyl-hexadecanoyl, iso-C17) + 0.15452 L-phenylalanine + 0.0030965 Protoheme + 0.18435 L-proline + Protein biosynthesis + 0.0030965 Putrescine + 0.0030965 Pyridoxal 5-phosphate + 0.0030965 Ubiquinone-8 + 0.0030965 Riboflavin + RNA transcription + 0.17946 L-serine + 0.0030965 Siroheme + 0.0030965 sulfate + 0.0030965 Spermidine + 0.0030965 5,6,7,8-Tetrahydrofolate + 0.0030965 Thiamine diphosphate + 0.21107 L-threonine + 0.047202 L-tryptophan + 0.12068 L-tyrosine + 0.025011 Undecaprenyl diphosphate + 0.090832 UTP + 0.35223 L-valine + 0.0030965 Zinc => 0.025011 Peptidoglycan polymer (n-1 subunits) + 40 ADP + 0.0030965 apoprotein + Produced biomass + 0.0030965 Cobinamide + 0.0030965 5,6-Dimethylbenzimidazole + 40 proton + 39.9969 hydrogenphosphate + 0.48461 Diphosphate  (cytosol)

15. Nitrate reductase (Menaquinol-8), periplasmatic (NO3R2pp)
   2 proton [cytosol] + Menaquinol 8 [cytosol] + Nitrate [cytosol] => Water [cytosol] + 2 proton [periplasm] + Menaquinone 8 [cytosol] + Nitrite [cytosol]

16. Trimethylamine N-oxide reductase (menaquinol 8) (TMAOR1), EC 1.6.6.9
   proton + Menaquinol 8 + Trimethylamine N-oxide => Water + Menaquinone 8 + trimethylamine  (cytosol)
   Genes: Aliivibrio_fischeri_ES114__.RAST.CDS.2702 and Aliivibrio_fischeri_ES114__.RAST.CDS.2701 and Aliivibrio_fischeri_ES114__.RAST.CDS.2703
   MetaNetX MNXR26708

17. Trimethylamine N-oxide reductase menaquinol 8 (extracellular) irreversible, periplasmatic (TMAOR1epp)
   proton [periplasm] + Menaquinol 8 [cytosol] + Trimethylamine N-oxide [periplasm] => Water [periplasm] + Menaquinone 8 [cytosol] + trimethylamine [periplasm]

18. Trimethylamine N-oxide reductase demethylmenaquinol 8 (extracellular), periplasmatic (TMAOR2epp)
   2-Demethylmenaquinol 8 [cytosol] + proton [periplasm] + Trimethylamine N-oxide [periplasm] <=> 2-Demethylmenaquinone 8 [cytosol] + Water [periplasm] + trimethylamine [periplasm]

19. NADH dehydrogenase (demethylmenaquinone-8 & 0 protons) (NADH9), EC 1.6.5.3
   2-Demethylmenaquinone 8 + proton + Nicotinamide adenine dinucleotide - reduced => 2-Demethylmenaquinol 8 + Nicotinamide adenine dinucleotide  (cytosol)
   Genes: Aliivibrio_fischeri_ES114__.RAST.CDS.2420 or Aliivibrio_fischeri_ES114__.RAST.CDS.1161
   MetaNetX MNXR26765

20. Dimethyl sulfoxide reductase (Demethylmenaquinol 8) (DMSOR2), EC 1.8.5.3
   2-Demethylmenaquinol 8 + Dimethyl sulfoxide => 2-Demethylmenaquinone 8 + Dimethyl sulfide + Water  (cytosol)
   Genes: Aliivibrio_fischeri_ES114__.RAST.CDS.2701 and Aliivibrio_fischeri_ES114__.RAST.CDS.2703 and Aliivibrio_fischeri_ES114__.RAST.CDS.2702
   MetaNetX MNXR26772

21. Trimethylamine N-oxide reductase (demethylmenaquinol 8) (TMAOR2), EC 1.6.6.9
   2-Demethylmenaquinol 8 + proton + Trimethylamine N-oxide => 2-Demethylmenaquinone 8 + Water + trimethylamine  (cytosol)
   Genes: Aliivibrio_fischeri_ES114__.RAST.CDS.2702 and Aliivibrio_fischeri_ES114__.RAST.CDS.2701 and Aliivibrio_fischeri_ES114__.RAST.CDS.2703
   MetaNetX MNXR26771

Genes: Aliivibrio_fischeri_ES114__.RAST.CDS.1324, Aliivibrio_fischeri_ES114__.RAST.CDS.1323, Aliivibrio_fischeri_ES114__.RAST.CDS.1322, Aliivibrio_fischeri_ES114__.RAST.CDS.1321, Aliivibrio_fischeri_ES114__.RAST.CDS.2703, Aliivibrio_fischeri_ES114__.RAST.CDS.2701, Aliivibrio_fischeri_ES114__.RAST.CDS.2702, Aliivibrio_fischeri_ES114__.RAST.CDS.1823, Aliivibrio_fischeri_ES114__.RAST.CDS.1161, Aliivibrio_fischeri_ES114__.RAST.CDS.2420, Aliivibrio_fischeri_ES114__.RAST.CDS.775, Aliivibrio_fischeri_ES114__.RAST.CDS.776, Aliivibrio_fischeri_ES114__.RAST.CDS.1586